Pathway: Inositol phosphate metabolism - Bifidobacterium animalis subsp. lactis V9
KEGG pathway blv00562
Organism: Bifidobacterium animalis subsp. lactis V9 (Prokaryotes > Bacteria > Actinomycetota > Bifidobacterium)
Projected from a reference pathway through KEGG orthologs, so not all of it need apply to this organism.
Class: Metabolism > Carbohydrate metabolism

Reactions
* 1D-myo-Inositol 3-phosphate => myo-Inositol. 1D-myo-Inositol 3-phosphate + H2O <=> myo-Inositol + Orthophosphate (R01187, EC 3.1.3.25). Catalysed by myo-inositol-1(or 4)-monophosphatase: BalV_0616.
* Inositol 1-phosphate => myo-Inositol. Inositol 1-phosphate + H2O <=> myo-Inositol + Orthophosphate (R01185, EC 3.1.3.25). Catalysed by myo-inositol-1(or 4)-monophosphatase: BalV_0616.
* Glycerone phosphate => D-Glyceraldehyde 3-phosphate. D-Glyceraldehyde 3-phosphate <=> Glycerone phosphate (R01015, EC 5.3.1.1). Catalysed by triosephosphate isomerase (TIM): BalV_0816.
* 1D-myo-Inositol 3-phosphate => 1-Phosphatidyl-1D-myo-inositol 3-phosphate. 1D-myo-Inositol 3-phosphate + CDP-diacylglycerol <=> 1-Phosphatidyl-1D-myo-inositol 3-phosphate + CMP (R13328, EC 2.7.8.-). Catalysed by phosphatidylinositol phosphate synthase: BalV_0797.
* myo-Inositol 4-phosphate => myo-Inositol. myo-Inositol 4-phosphate + H2O <=> myo-Inositol + Orthophosphate (R01186, EC 3.1.3.25). Catalysed by myo-inositol-1(or 4)-monophosphatase: BalV_0616.
* D-Glucose 6-phosphate <=> 1D-myo-Inositol 3-phosphate (R07324, EC 5.5.1.4). Catalysed by myo-inositol-1-phosphate synthase: BalV_0214.
